Peptidoglycan biosynthesis in Noviherbaspirillum massiliense JC206
Subsystem of 1095769.4 (emmamglass/ProbioticsAndWomensHealth), a genome-scale metabolic model of Noviherbaspirillum massiliense JC206. It holds 6 reactions and 11 genes.
The model file names no subsystems; reactions are grouped by the subsystem or pathway that their identifiers have in BiGG, VMH, KEGG or MetaCyc, so a group may be only a fragment of its pathway.
Identifiers like halk:CUU95_12670 are KEGG genes, often of other species, which seem to stand in for this genome's matching genes.

reaction | equation | compartment | EC | gene rule | PMID
Udp-N-Acetylmuramoyl-L-Alanyl-D-Glutamyl-L-Lysine:Alanyl-D-Alanine Ligase (Adp-Forming) | UDP-N-acetylmuramoyl-L-alanyl-D-glutamyl-L-lysine + ATP + Ala-Ala ⇌ UDP-N-acetylmuramoyl-L-alanyl-D-glutamyl-L-lysyl-D-alanyl-D-alanine + ADP + Phosphate + H+ | cytosol | 6.3.2.10 | halk:CUU95_12670 or kim:G3T16_04170 or hmo:HM1_1592 or nok:FAY22_13880 | -
Undecaprenyl-diphosphate phosphohydrolase | Bactoprenyl diphosphate + H2O → Phosphate + 2 H+ + Undecaprenylphosphate | cytosol | 3.6.1.27 | our:CEQ07_09325 or nok:FAY22_13165 or tmai:FVE67_06405 or psed:DM292_00360 | -
Udpmurac(Oyl-L-Ala-D-Gamma-Glu-L-Lys-D-Ala-D-Ala):Undecaprenyl-Phosphate Phospho-N-Acetylmuramoyl-Pentapeptide-Transferase | UDPMurAc(oyl-L-Ala-D-gamma-Glu-L-Lys-D-Ala-D-Ala) + Undecaprenylphosphate ⇌ MurAc(oyl-L-Ala-D-gamma-Glu-L-Lys-D-Ala-D-Ala)-diphospho- undecaprenol + UMP | cytosol | 2.7.8.13 | nok:FAY22_13875 | -
Udp-N-Acetylmuramoyl-L-Alanyl-Gamma-D-Glutamyl-Meso-2,6-Diaminopimeloyl-D-Alanyl-D-Alanine:Undecaprenyl-Phosphate Phospho-N-Acetylmuramoyl-Pentapeptide-Transferase | Undecaprenylphosphate + UDP-N-acetylmuramoyl-L-alanyl-D-glutamyl-6-carboxy-L-lysyl-D-alanyl- D-alanine ⇌ UMP + Undecaprenyl-diphospho-N-acetylmuramoyl-L-alanyl-D-glutamyl-meso-2-6-diaminopimeloyl-D-alanyl-D-alanine | cytosol | 2.7.8.13 | nok:FAY22_13875 | -
Udp-N-Acetyl-D-Glucosamine:Undecaprenyl-Diphospho-N-Acetylmuramoyl-L-Alanyl-Gamma-D-Glutamyl-Meso-2,6-Diaminopimeloyl-D-Alanyl-D-Alanine 4-Beta-N-Acetylglucosaminlytransferase | Undecaprenyl-diphospho-N-acetylmuramoyl-L-alanyl-D-glutamyl-meso-2-6-diaminopimeloyl-D-alanyl-D-alanine + UDP-N-acetylglucosamine ⇌ Undecaprenyl-diphospho-N-acetylmuramoyl--N-acetylglucosamine-L-ala-D-glu-meso-2-6-diaminopimeloyl-D-ala-D-ala + UDP | cytosol | 2.4.1.227 | lxy:O159_16300 or nok:FAY22_13860 | -
Udp-N-Acetyl-D-Glucosamine:N-Acetyl-Alpha-D-Muramyl(Oyl-L-Ala-Gamma-D-Glu-L-Lys-D-Ala-D-Ala)-Diphosphoundecaprenol 4-Beta-N-Acetylglucosaminlytransferase | MurAc(oyl-L-Ala-D-gamma-Glu-L-Lys-D-Ala-D-Ala)-diphospho- undecaprenol + UDP-N-acetylglucosamine ⇌ Undecaprenyl-diphospho-N-acetylmuramoyl-(N-acetylglucosamine)-L-alanyl-gamma-D-glutamyl-L-lysyl-D-alanyl-D-alanine + UDP | cytosol | 2.4.1.227 | lxy:O159_16300 or nok:FAY22_13860 | -